One subsystem of Abditibacteriota (hariszaf/metabolic_toy_model), a genome-scale metabolic model of an organism or community that the file does not name: 8 reactions and 8 genes.
The model file names no subsystems; reactions are grouped by the subsystem or pathway that their identifiers have in BiGG, VMH, KEGG or MetaCyc, so a group may be only a fragment of its pathway.

- H2S + O-Acetyl-L-serine => Acetate + L-Cysteine in the cytosol. O3-acetyl-L-serine:hydrogen-sulfide 2-amino-2-carboxyethyltransferase (EC 2.5.1.47, 2.5.1.65), encoded by ENSB:ecKLrP6s0rrHXeu.
- H2S2O3 + O-Acetyl-L-serine <=> Acetate + H+ + S-sulfocysteine in the cytosol. O3-Acetyl-L-serine acetate-lyase (adding hydrogen sulfide) (EC 2.5.1.47, 2.5.1.48), encoded by ENSB:ecKLrP6s0rrHXeu.
- 2-Oxoglutarate + L-Cysteine <=> L-Glutamate + Mercaptopyruvate in the cytosol. L-Cysteine:2-oxoglutarate aminotransferase (EC 2.6.1.1, 2.6.1.3), encoded by ENSB:zw_bJ_BNJLOG257.
- Phosphate + 5-Methylthioadenosine <=> Adenine + methylthioribose-1-phosphate in the cytosol. S-methyl-5'-thioadenosine:phosphate S-methyl-5-thio-alpha-D-ribosyl-transferase (EC 2.4.2.28), encoded by ENSB:PA_CCbKElPjpPUk.
- H2O + S-Adenosyl-homocysteine <=> Homocysteine + Adenosine in the cytosol. S-Adenosyl-L-homocysteine hydrolase (EC 3.3.1.1), encoded by ENSB:dqwYECfHHSVW9mW.
- Homocysteine + 5-Methyltetrahydrofolate <=> L-Methionine + Tetrahydrofolate in the cytosol. 5-Methyltetrahydrofolate:L-homocysteine S-methyltransferase (EC 2.1.1.13), encoded by ENSB:Vwysl-Mgfdt-w8G.
- H2O + ATP + L-Methionine => Phosphate + PPi + S-Adenosyl-L-methionine + H+ in the cytosol. ATP:L-methionine S-adenosyltransferase (EC 2.5.1.6), encoded by ENSB:-drvdZsq9AqPsPM.
- H2O + L-Methionine + trdox <=> L-Methionine S-oxide + trdrd in the cytosol. L-methionine:oxidized-thioredoxin S-oxidoreductase (EC 1.8.4.13, 1.8.4.14), encoded by ENSB:cLPvToyuGstiVCn or ENSB:3DPNPusYP_ZfWD8.

Subsystem: Cysteine and methionine metabolism